One subsystem of KBase model GCF_000473995.1, a genome-scale metabolic model of Clostridium saccharobutylicum DSM 13864: 10 reactions and 9 genes.
The model file names no subsystems; reactions are grouped by the subsystem or pathway that their identifiers have in BiGG, VMH, KEGG or MetaCyc, so a group may be only a fragment of its pathway.

- ATP + D-Lyxulose <-> ADP + H+ + D-Xylulose5-phosphate in the cytosol. ATP:D-xylulose 5-phosphotransferase (EC 2.7.1.17), encoded by xylB.
- L-ribulose-5-phosphate <-> D-Xylulose5-phosphate in the cytosol. L-ribulose-5-phosphate 4-epimerase (EC 5.1.3.4), encoded by CLSA_RS03700 and CLSA_RS18465.
- ATP + D-Ribulose <-> ADP + H+ + D-Ribulose5-phosphate in the cytosol. ATP:D-ribulose 5-phosphotransferase (EC 2.7.1.16, 2.7.1.47), encoded by CLSA_RS03715.
- L-Arabinose <-> L-Ribulose in the cytosol. L-Arabinose aldose-ketose-isomerase (EC 5.3.1.4), encoded by araA.
- ATP + L-Ribulose <-> ADP + H+ + L-ribulose-5-phosphate in the cytosol. ATP:L-ribulose 5-phosphotransferase (EC 2.7.1.16), encoded by CLSA_RS03715.
- UTP + Glucose-1-phosphate <-> PPi + UDP-glucose in the cytosol. UTP:alpha-D-glucose-1-phosphate uridylyltransferase (EC 2.7.7.9), encoded by galU and galU.
- D-Galacturonate <-> D-Tagaturonate in the cytosol. D-Galacturonate aldose-ketose-isomerase (EC 5.3.1.12), encoded by uxaC.
- NAD + D-Altronate <-> NADH + H+ + D-Tagaturonate in the cytosol. D-Altronate:NAD+ 3-oxidoreductase (EC 1.1.1.58), encoded by CLSA_RS09470.
- D-Altronate -> H2O + 2-keto-3-deoxygluconate in the cytosol. D-altronate hydro-lyase (2-dehydro-3-deoxy-D-gluconate-forming) (EC 4.2.1.7), encoded by CLSA_RS09475.
- Glucuronate <-> D-Fructuronate in the cytosol. D-glucuronate aldose-ketose-isomerase (EC 5.3.1.12), encoded by uxaC.

Subsystem: Pentose and glucuronate interconversions